Citrate cycle (TCA cycle) in Legionella pneumophila (strain Paris)
Subsystem of Path2Models BMID000000140605, a genome-scale metabolic model of Legionella pneumophila (strain Paris). It holds 26 reactions and 25 genes.
The model assigns no subsystems; reactions are grouped by the KEGG pathway of their KEGG reaction, so a group may be only a fragment of its pathway. Arrows are two-way because the pipeline did not curate directions.

reaction | equation | compartment | EC | gene rule | PMID
MNXR5404_i: oxalosuccinate carboxy-lyase (2-oxoglutarate-forming) | H(+) + oxalatosuccinate(3-) <=> CO(2) + 2-oxoglutarate | intracellular | 1.1.1.41, 1.1.1.42, 4.1.1.- | lpp0878 | -
MNXR3972_i: 2-oxoglutarate:ferredoxin oxidoreductase (decarboxylating) | 2 H(+) + CO(2) + 2 reduced ferredoxin + succinyl-CoA(5-) <=> CoA + 2 oxidized ferredoxin + 2-oxoglutarate | intracellular | 1.2.7.3 | lpp1009 or lpp1010 or lpp0597 or lpp0598 or lpp1459 | -
MNXR59171_i: R00621 | 2 H(+) + 2-oxoglutarate + Thiamine diphosphate <=> CO(2) + 3-Carboxy-1-hydroxypropyl-ThPP | intracellular | 1.2.4.2 | lpp0597 or lpp0598 or lpp1009 or lpp1010 or lpp1459 | -
MNXR59473_i: R03316 | [Dihydrolipoyllysine-residue succinyltransferase] S-succinyldihydrolipoyllysine + Thiamine diphosphate <=> 3-Carboxy-1-hydroxypropyl-ThPP + Enzyme N6-(lipoyl)lysine | intracellular | 1.2.4.2 | lpp0597 or lpp0598 or lpp1009 or lpp1010 or lpp1459 | -
MNXR59470_i: R03270 | H(+) + [Dihydrolipoyllysine-residue acetyltransferase] S-acetyldihydrolipoyllysine + Thiamine diphosphate <=> 2-Hydroxyethyl-ThPP + Enzyme N6-(lipoyl)lysine | intracellular | 1.2.4.1 | lpp1461 or lpp1515 or lpp1516 or lpp1459 or lpp1460 or lpp1517 | -
MNXR59103_i: pyruvate:thiamin diphosphate acetaldehydetransferase (decarboxylating) | H(+) + H(+) + pyruvate + Thiamine diphosphate <=> CO(2) + 2-Hydroxyethyl-ThPP | intracellular | 1.2.4.1, 2.2.1.6, 4.1.1.1 | lpp1461 or lpp1515 or lpp1516 or lpp1459 or lpp1460 or lpp1517 | -
MNXR56605_i: pyruvate:ferredoxin 2-oxidoreductase (CoA-acetylating) | H(+) + CO(2) + reduced ferredoxin + acetyl-CoA(4-) <=> CoA + oxidized ferredoxin + pyruvate | intracellular | 1.2.7.-, 1.2.7.1 | lpp1459 or lpp1460 or lpp1461 or lpp1515 or lpp1516 or lpp1517 | -
MNXR4112_i: Pyruvate:carbon-dioxide ligase (ADP-forming) | pyruvate + ATP + bicarbonate <=> H(+) + oxaloacetate + ADP + phosphate | intracellular | 6.4.1.1 | lpp0531 or lpp2718 | -
MNXR1298_i: acetyl-CoA:oxaloacetate C-acetyltransferase (thioester-hydrolysing) | H2O + acetyl-CoA(4-) + oxaloacetate <=> H(+) + CoA + citrate | intracellular | 2.3.3.1, 2.3.3.3, 4.1.3.7 | lpp1370 | -
MNXR443_i: citrate hydro-lyase (cis-aconitate-forming) | H2O + cis-aconitate(3-) <=> citrate | intracellular | 4.2.1.3, 4.2.1.4 | lpp1659 | -
MNXR389_i: acetyl-CoA:oxaloacetate C-acetyltransferase [(pro-S)-carboxymethyl-forming, ADP-phosphorylating] | CoA + citrate + ATP <=> acetyl-CoA(4-) + oxaloacetate + ADP + phosphate | intracellular | 2.3.3.8, 4.1.3.6 | lpp1370 | -
MNXR15075_i: acetyl-CoA:enzyme N6-(dihydrolipoyl)lysine S-acetyltransferase | dihydrolipoylprotein + acetyl-CoA(4-) <=> CoA + [Dihydrolipoyllysine-residue acetyltransferase] S-acetyldihydrolipoyllysine | intracellular | 2.3.1.12 | lpp1460 or lpp1517 or lpp1459 or lpp1461 or lpp1515 or lpp1516 | -
MNXR3464_i: (S)-malate:NAD+ oxidoreductase | H(+) + NADH(2-) + oxaloacetate <=> NAD(+) + (S)-malate | intracellular | 1.1.1.299, 1.1.1.37, 1.1.1.38 | lpp2301 | -
MNXR2338_i: (S)-malate hydro-lyase (fumarate-forming) | H2O + fumarate(2-) <=> (S)-malate | intracellular | 4.2.1.2 | lpp3005 | -
MNXR60456_i: enzyme N6-(dihydrolipoyl)lysine:NAD+ oxidoreductase | H(+) + NADH(2-) + Enzyme N6-(lipoyl)lysine <=> dihydrolipoylprotein + NAD(+) | intracellular | 1.8.1.4 | lpp1459 or lpp0597 or lpp0598 or lpp1009 or lpp1010 or lpp2633 or lpp1460 or lpp1461 or lpp1515 or lpp1516 or lpp1517 | -
MNXR15076_i: succinyl-CoA:enzyme N6-(dihydrolipoyl)lysine S-succinyltransferase | dihydrolipoylprotein + succinyl-CoA(5-) <=> CoA + [Dihydrolipoyllysine-residue succinyltransferase] S-succinyldihydrolipoyllysine | intracellular | 2.3.1.61 | lpp0598 or lpp0597 or lpp1009 or lpp1010 or lpp1459 | -
MNXR31728_i: Isocitrate:NAD+ oxidoreductase (decarboxylating) | NAD(+) + isocitrate(3-) <=> NADH(2-) + CO(2) + 2-oxoglutarate | intracellular | 1.1.1.286, 1.1.1.41 | lpp0878 | -
MNXR4383_i: ATP:oxaloacetate carboxy-lyase (transphosphorylating;phosphoenolpyruvate-forming) | CO(2) + ADP + phosphoenolpyruvate <=> ATP + oxaloacetate | intracellular | 4.1.1.49 | lpp1572 | -
MNXR55831_i: GTP:oxaloacetate carboxy-lyase (adding GTP;phosphoenolpyruvate-forming) | H(+) + oxaloacetate + GTP <=> CO(2) + GDP(2-) + phosphoenolpyruvate | intracellular | 4.1.1.32 | lpp1572 | -
MNXR57656_i: ITP:oxaloacetate carboxy-lyase (adding ITP; phosphoenolpyruvate-forming) | H(+) + CO(2) + phosphoenolpyruvate + IDP <=> ITP(3-) + oxaloacetate | intracellular | 4.1.1.32, 4.1.1.49 | lpp1572 | -
MNXR59181_i: Succinate:CoA ligase (IDP-forming) | H(+) + phosphate + IDP + succinyl-CoA(5-) <=> CoA + succinate(2-) + ITP(3-) | intracellular | 6.2.1.4 | lpp0599 or lpp0600 | -
MNXR4958_i: Succinate:CoA ligase (ADP-forming) | ADP + phosphate + succinyl-CoA(5-) <=> CoA + succinate(2-) + ATP | intracellular | 6.2.1.4, 6.2.1.5 | lpp0599 or lpp0600 | -
MNXR55927_i: Succinate:CoA ligase (GDP-forming) | H(+) + CoA + succinate(2-) + GTP <=> GDP(2-) + phosphate + succinyl-CoA(5-) | intracellular | 6.2.1.4 | lpp0599 or lpp0600 | -
MNXR35686_i: Succinate:ubiquinone oxidoreductase | succinate(2-) + Ubiquinone <=> Ubiquinol + fumarate(2-) | intracellular | 1.3.5.1 | lpp0593 or lpp0594 or lpp0595 or lpp0596 | -
MNXR35657_i: Isocitrate:NADP+ oxidoreductase | H(+) + oxalatosuccinate(3-) + NADPH <=> NADP(+) + isocitrate(3-) | intracellular | 1.1.1.42 | lpp0878 | -
MNXR30609_i: isocitrate hydro-lyase (cis-aconitate-forming) | H2O + cis-aconitate(3-) <=> isocitrate(3-) | intracellular | 4.2.1.3 | lpp1659 | -

Genes: lpp1461, lpp1515, lpp1516, lpp1459, lpp1460, lpp1517, lpp0597, lpp0598, lpp1009, lpp1010, lpp2633, lpp0599, lpp0600, lpp0878, lpp3005, lpp1659, lpp1370, lpp2301, lpp0531, lpp2718, lpp1572, lpp0593, lpp0594, lpp0595, lpp0596